PWY-8184 in an organism or community that the file does not name
Subsystem of miBC2022_Pumilibacter_muris_CLA_AA_M08-draft (thh32/MiMiC2), a genome-scale metabolic model of an organism or community that the file does not name. It holds 3 reactions and 2 genes.

reaction | equation | compartment | EC | gene rule | PMID
L-Leucine:2-oxoglutarate aminotransferase | 2-Oxoglutarate + L-Leucine <=> L-Glutamate + 4MOP | cytosol | 2.6.1.42 | NODE_1_length_542186_cov_348.989008_73201_74220 or NODE_1_length_542186_cov_348.989008_70090_71265 | -
L-Valine:2-oxoglutarate aminotransferase | 2-Oxoglutarate + L-Valine <=> L-Glutamate + 3-Methyl-2-oxobutanoate | cytosol | 2.6.1.42 | NODE_1_length_542186_cov_348.989008_73201_74220 or NODE_1_length_542186_cov_348.989008_70090_71265 | -
L-Isoleucine:2-oxoglutarate aminotransferase | 2-Oxoglutarate + L-Isoleucine <=> L-Glutamate + 3MOP | cytosol | 2.6.1.42 | NODE_1_length_542186_cov_348.989008_73201_74220 or NODE_1_length_542186_cov_348.989008_70090_71265 | -